Pathway: Carbapenem biosynthesis - Escherichia coli K-12 W3110
KEGG pathway ecj00332
Organism: Escherichia coli K-12 W3110 (Prokaryotes > Bacteria > Enterobacteria > Escherichia)
The steps and any description are KEGG's general ones. This genome's genes are matched to them by orthology.
Class: Metabolism > Biosynthesis of other secondary metabolites

Carbapenems are broad-spectrum beta-lactam antibiotics, which are often considered as the antibiotics of last resort. A naturally occurring carbapenem, thienamycin, was first discovered in Streptomyces cattleya. This diagram shows how a simple carbapenem, carbapenem-3-carboxylate, is synthesized from malonyl-CoA and pyrroline-5-carboxylate. For structurally complex carbapenems, such as thienamycin, olivanic acid, epi-thienamycin and carbapenems of the OA-6129 group, uncertainty remains about the mechanism and timing for the inversion of the C-5 carbapenam bridgehead, the desaturation of the C-2/C-3 bond and the attachment of the C-2 and C-6 side chains.

[Reactions]
* L-Glutamate => L-Glutamyl 5-phosphate. ATP + L-Glutamate <=> ADP + L-Glutamyl 5-phosphate (R00239, EC 2.7.2.11). Catalysed by glutamate 5-kinase: proB (JW0232).
* L-Glutamyl 5-phosphate => L-Glutamate 5-semialdehyde. L-Glutamate 5-semialdehyde + Orthophosphate + NADP+ <=> L-Glutamyl 5-phosphate + NADPH + H+ (R03313, EC 1.2.1.41). Catalysed by glutamate-5-semialdehyde dehydrogenase: proA (JW0233).

[Compounds on the reference map, across all species]
CoA; L-Glutamate; Malonyl-CoA; L-Proline; Pantetheine; Pantetheine 4'-phosphate; L-Glutamate 5-semialdehyde; L-Glutamyl 5-phosphate; (S)-1-Pyrroline-5-carboxylate; Thienamycin; (5R)-Carbapen-2-em-3-carboxylate; Epithienamycin E; (2S,5S)-trans-Carboxymethylproline; (3S,5S)-Carbapenam-3-carboxylic acid; 8-Dehydroxythienamycin; Northienamycin; PS-5; OA-6129 B1; OA-6129 B2; N-Acetylthienamycin; Epithienamycin F; OA-6129 A; OA-6129 C; MM 4550; Deacetylepithienamycin F; C20818; C20819; 2,3-Dihydrothienamycin; C20821; C20822; C20823; (2R,3R,5R)-2-(S-Pantetheinyl)-carbapenam-3-carboxylate; (2R,3R,5S,6R)-6-(Methyl)-2-(S-pantetheinyl)-carbapenam-3-carboxylate; (2R,3R,5S,6R)-6-(Ethyl)-2-(S-pantetheinyl)-carbapenam-3-carboxylate; 6-Desethyl-OA-6129 A; C23073

[Related pathways]
* Arginine and proline metabolism
